Propanoate metabolism in Ruminococcus sp. CAG:382
Subsystem of 1262957.0 (lanl/friendlyNets), a genome-scale metabolic model of Ruminococcus sp. CAG:382. It holds 3 reactions and 4 genes.
The model file names no subsystems; reactions are grouped by the subsystem or pathway that their identifiers have in BiGG, VMH, KEGG or MetaCyc, so a group may be only a fragment of its pathway.

- D-methylmalonyl-CoA + H+ => Propionyl-CoA + CO2 in the cytosol. (S)-methylmalonyl-CoA carboxy-lyase (propanoyl-CoA-forming) (EC 4.1.1.41, 4.1.1.94, 7.2.4.3), encoded by CDD01634.1.
- Glycerone-phosphate => 2-Oxopropanal + Phosphate in the cytosol. glycerone-phosphate phosphate-lyase (methylglyoxal-forming) (EC 4.2.3.3), encoded by CDD01529.1.
- Propionyladenylate + CoA => AMP + H+ + Propionyl-CoA in the cytosol. Propionyladenylate:CoA propionyltransferase (EC 6.2.1.1, 6.2.1.17), encoded by CDD02153.1 or CDD04476.1.

Genes: CDD01634.1, CDD01529.1, CDD02153.1, CDD04476.1